SGB_006 (petemeng/metagenomics-best-practices): UTP and CTP dephosphorylation II
Organism: an organism or community that the file does not name
8 reactions and 5 genes.

1. ATP phosphohydrolase (protein-secreting) (rxn00062_c0), EC 7.1.2.2
   H2O + ATP → Phosphate + H+ + ADP  (cytosol)
   Genes: SGB_006__k141_19014_5 or SGB_006__k141_14579_5 or SGB_006__k141_47639_6

2. UTP phosphohydrolase (rxn00120_c0), EC 3.6.1.15
   H2O + UTP → Phosphate + H+ + UDP  (cytosol)

3. GTP phosphohydrolase (vesicle-releasing) (rxn00241_c0), EC 3.6.1.15
   H2O + GTP → Phosphate + H+ + GDP  (cytosol)

4. UTP:ammonia ligase(ADP-forming) (rxn00410_c0), EC 6.3.4.2
   ATP + NH3 + UTP → Phosphate + 2 H+ + ADP + CTP  (cytosol)
   Genes: SGB_006__k141_33055_2

5. CTP phosphohydrolase (rxn00408_c0), EC 3.6.1.15
   H2O + CTP → Phosphate + H+ + CDP  (cytosol)

6. UTP:L-glutamine amido-ligase (ADP-forming) (rxn00412_c0), EC 6.3.4.2
   H2O + ATP + UTP + L-Glutamine → Phosphate + 2 H+ + ADP + L-Glutamate + CTP  (cytosol)
   Genes: SGB_006__k141_33055_2

7. ITP phosphohydrolase (rxn00513_c0), EC 3.6.1.15
   H2O + ITP → Phosphate + H+ + IDP  (cytosol)

8. rxn13771 (rxn13771_c0), EC 3.6.1.54
   2 H+ + O2 + 2 NADH → 2 H2O + 2 NAD  (cytosol)
   Genes: SGB_006__k141_954_9

Genes: SGB_006__k141_19014_5, SGB_006__k141_14579_5, SGB_006__k141_47639_6, SGB_006__k141_33055_2, SGB_006__k141_954_9